Lactobacillus zeae DSM 20178 = KCTC 3804 (Tjmoutinho/Lactobacillus): Phenylalanine metabolism
Organism: Lacticaseibacillus zeae DSM 20178 = KCTC 3804
3 reactions and 6 genes.
The model file names no subsystems; reactions are grouped by the subsystem or pathway that their identifiers have in BiGG, VMH, KEGG or MetaCyc, so a group may be only a fragment of its pathway.

reaction | equation | compartment | EC | gene rule | PMID
rxn01843_c: 2-phenylacetamide amidohydrolase | H2O + H+ + 2-Phenylacetamide <-> NH3 + PACT | cytosol | 3.5.1.4 | 1423816_._3_._peg_._1478 | -
rxn00171_c: acetaldehyde:NAD+ oxidoreductase (CoA-acetylating) | NAD + CoA + Acetaldehyde <-> NADH + Acetyl-CoA + H+ | cytosol | 1.2.1.10 | 1423816_._3_._peg_._2585 | -
rxn00493_c: L-Phenylalanine:2-oxoglutarate aminotransferase | 2-Oxoglutarate + L-Phenylalanine <-> L-Glutamate + Phenylpyruvate | cytosol | 2.6.1.1, 2.6.1.5, 2.6.1.57 | (1423816_._3_._peg_._2108 or 1423816_._3_._peg_._603) or (1423816_._3_._peg_._283 or 1423816_._3_._peg_._293) | -

Genes: 1423816_._3_._peg_._1478, 1423816_._3_._peg_._2585, 1423816_._3_._peg_._2108, 1423816_._3_._peg_._603, 1423816_._3_._peg_._283, 1423816_._3_._peg_._293